One subsystem of reconC (resendislab/Modeling_Heterogeneity_Cancer_Metabolism_MICOM), a genome-scale metabolic model of Homo sapiens: 13 reactions and 25 genes.

- CDP-diacylglycerol(2-) + myo-inositol ⇌ H+ + CMP(2-) + 1-phosphatidyl-1D-myo-inositol(1-) in the cytoplasm. phosphatidylinositol synthase (Homo sapiens) (EC 2.7.8.11), encoded by CDIPT. PMID 2425833. NJ - reversibility of enzyme found in lit by NCD
- ATP(4-) + diglyceride ⇌ ADP(3-) + H+ + phosphatidate(2-) in the cytoplasm. Diacylglycerol phosphate kinase (homo sapiens) (EC 2.7.1.107), encoded by DGKA or DGKB or DGKD or DGKE or DGKG or DGKH or DGKI or DGKQ or DGKZ.
- H2O + phosphatidyl-L-serine(1-) ⇌ H+ + phosphatidate(2-) + L-serine in the cytoplasm. RE3301 (EC 3.1.4.4), encoded by PLD2. PMID 11182251.
- L-serine + phosphatidylcholine ⇌ choline + phosphatidyl-L-serine(1-) in the cytoplasm. Phosphatidylserine synthase homo sapiens (EC 2.7.8.8), encoded by PTDSS1. phosphatidylcholine as substrate NJ
- acetyl-CoA(4-) + choline ⇌ coenzyme A(4-) + acetylcholine in the cytoplasm. Choline O-acetyltransferase (EC 2.3.1.6), encoded by CHAT. PMID 10861222. rev by uniprot NJ
- H2O + 1-lysophosphatidylcholine → H+ + fatty acid anion + choline alfoscerate in the cytoplasm. lysophospholipase, encoded by LGALS13 or CLC or PLA2G4A. PMID 9430701. phosphatidyl choline degradation NJ
- H2O + choline alfoscerate → H+ + choline + sn-glycerol 3-phosphate(2-) in the cytoplasm. Glycerophosphodiester phosphodiesterase (Glycerophosphocholine) (EC 3.1.4.46), no gene assigned.
- NAD(1-) + sn-glycerol 3-phosphate(2-) ⇌ H+ + NADH(2-) + glycerone phosphate(2-) in the cytoplasm. glycerol-3-phosphate dehydrogenase (NAD) (EC 1.1.1.94), encoded by GPD1. PMID 11385633, 7772607. NAD-specific; see also G3PD2
- CDP-diacylglycerol(2-) + sn-glycerol 3-phosphate(2-) + 2 H+ → CMP(2-) + phosphatidylglycerol phosphate in the cytoplasm. phosphatidyl-CMP: glycerophosphate phosphatidyltransferase (EC 2.7.8.11), encoded by PGS1. PMID 10799718.
- H2O + phosphatidylglycerol phosphate → phosphate + phosphatidylglycerol(1-) + 3 H+ in the cytoplasm. Phosphatidylglycerol phosphate phosphatase (homo sapiens) (EC 3.1.3.27), encoded by PTPMT1. PMID 10799718.
- CDP-diacylglycerol(2-) + phosphatidylglycerol(1-) + H+ → CMP(2-) + cardiolipin in the cytoplasm. cardiolipin synthase (homo sapiens), encoded by CRLS1. PMID 10799718.
- ATP(4-) + 1-phosphatidyl-1D-myo-inositol 4-phosphate(3-) + 4 H+ → ADP(3-) + 1-phosphatidyl-1D-myo-inositol 4,5-bisphosphate in the cytoplasm. phosphatidylinositol 4-phosphate 5-kinase (EC 2.7.1.68), encoded by PIKFYVE or PIKFYVE or PIP5K1A or PIP5K1C or PIP5K1B or PIKFYVE. PMID 164238, 7852364, 8841185, 8955136. Notice that contrary to some standards in texts, KEGG, etc, the Rtotal group accounts for the whole fatty acyl CoA (so the CHO only accounts for the core backbone), manner in which Rtotal was produced accounts for O and H balances. Formation of the Rtotal group (rxn flux)accounted for mass balance for CoA NJ changed EC from 2.7.1.149 (pail5p) to 2.7.1.68 (pail4p) - NCD
- H+ + phosphatidyl-L-serine(1-) → CO2 + phosphatidylethanolamine in the mitochondrion. Phosphatidylserine decarboxylase (EC 4.1.1.65), encoded by PISD. PMID 15052331, 9370338. modified from TV version for hs NJ

Subsystem: Glycerophospholipid metabolism